One subsystem of bin4_IDBA_re-assembly_contigs.fa_assembly.RAST.mdl (vicru93/Community-scale-metabolic-modelling-in-AD), a genome-scale metabolic model of an organism or community that the file does not name: 14 reactions and 24 genes.
The model file names no subsystems; reactions are grouped by the subsystem or pathway that their identifiers have in BiGG, VMH, KEGG or MetaCyc, so a group may be only a fragment of its pathway.

1. alpha,alpha-Trehalose-6-phosphate phosphoglucohydrolase, EC 3.2.1.122, 3.2.1.93
   H2O + Trehalose 6-phosphate ⇌ D-Glucose + D-glucose-6-phosphate  (cytosol)
   Genes: bin4_IDBA_re-assembly_contigs.fa_assembly.RAST.CDS.1190 and bin4_IDBA_re-assembly_contigs.fa_assembly.RAST.CDS.1190_mRNA
   Rhea 23011, 23009; KEGG R06113, R00837; MetaNetX MNXR104925, MNXR141020

2. Amylomaltase (maltotetraose), EC 2.4.1.25, 2.4.1.8, 4.2.1.131, 3.2.1.20
   Maltose + Maltotetraose ⇌ D-Glucose + Maltopentaose  (cytosol)
   Genes: bin4_IDBA_re-assembly_contigs.fa_assembly.RAST.CDS.133 and bin4_IDBA_re-assembly_contigs.fa_assembly.RAST.CDS.133_mRNA
   Rhea 21119, 27971; KEGG R06040, R01555; MetaNetX MNXR140010, MNXR140933

3. alpha,alpha-Trehalose:orthophosphate beta-D-glucosyltransferase, EC 2.4.1.64
   Phosphate + TRHL ⇌ D-Glucose + beta-D-Glucose 1-phosphate  (cytosol)
   Genes: bin4_IDBA_re-assembly_contigs.fa_assembly.RAST.CDS.1802
   Rhea 23515; KEGG R02727, R06053; MetaNetX MNXR107696, MNXR140006

4. Maltose:phosphate 1-beta-D-glucosyltransferase, EC 2.4.1.8
   Phosphate + Maltose ⇌ D-Glucose + beta-D-Glucose 1-phosphate  (cytosol)
   Genes: bin4_IDBA_re-assembly_contigs.fa_assembly.RAST.CDS.1802
   Rhea 21119; KEGG R06040, R01555; MetaNetX MNXR140109, MNXR101717

5. Amylomaltase (maltopentaose), EC 2.4.1.25, 2.4.1.8, 4.2.1.131, 3.2.1.20
   Maltose + Maltopentaose ⇌ D-Glucose + Maltohexaose  (cytosol)
   Genes: bin4_IDBA_re-assembly_contigs.fa_assembly.RAST.CDS.133 and bin4_IDBA_re-assembly_contigs.fa_assembly.RAST.CDS.133_mRNA
   Rhea 21119, 27971; KEGG R06040, R01555; MetaNetX MNXR140010, MNXR140933

6. Amylomaltase (maltotriose), EC 2.4.1.25, 2.4.1.8, 4.2.1.131, 3.2.1.20
   Maltose + Amylotriose ⇌ D-Glucose + Maltotetraose  (cytosol)
   Genes: bin4_IDBA_re-assembly_contigs.fa_assembly.RAST.CDS.133 and bin4_IDBA_re-assembly_contigs.fa_assembly.RAST.CDS.133_mRNA
   Rhea 21119, 27971; KEGG R06040, R01555; MetaNetX MNXR140010, MNXR140933

7. Maltodextrin glucosidase (maltotriose), EC 2.4.1.8, 3.2.1.20
   H2O + Amylotriose ⇌ D-Glucose + Maltose  (cytosol)
   Genes: bin4_IDBA_re-assembly_contigs.fa_assembly.RAST.CDS.56 and bin4_IDBA_re-assembly_contigs.fa_assembly.RAST.CDS.56_mRNA
   Rhea 21119, 27971; KEGG R06040, R01555; MetaNetX MNXR142145, MNXR140933

8. cellobiose:phosphate alpha-D-glucosyltransferase, EC 2.4.1.20
   Phosphate + CELB ⇌ D-Glucose + Glucose-1-phosphate  (cytosol)
   Genes: bin4_IDBA_re-assembly_contigs.fa_assembly.RAST.CDS.1426_mRNA and bin4_IDBA_re-assembly_contigs.fa_assembly.RAST.CDS.1426
   Rhea 19496; KEGG R06056, R00952; MetaNetX MNXR141854, MNXR96591

9. ATP:alpha-D-glucose-1-phosphate adenylyltransferase, EC 2.7.7.27
   ATP + Glucose-1-phosphate → PPi + ADPglucose  (cytosol)
   Genes: bin4_IDBA_re-assembly_contigs.fa_assembly.RAST.CDS.990 and bin4_IDBA_re-assembly_contigs.fa_assembly.RAST.CDS.990_mRNA
   Rhea 12123, 12121; KEGG R00948; MetaNetX MNXR140067, MNXR100243

10. maltose glucohydrolase, EC 3.2.1.20
   H2O + Maltose → 2 D-Glucose  (cytosol)
   Genes: bin4_IDBA_re-assembly_contigs.fa_assembly.RAST.CDS.56 and bin4_IDBA_re-assembly_contigs.fa_assembly.RAST.CDS.56_mRNA
   KEGG R00028, R06084; MetaNetX MNXR140588, MNXR101350

11. Maltose alpha-D-glucosylmutase, EC 5.4.99.16
   Maltose ⇌ TRHL  (cytosol)
   Genes: bin4_IDBA_re-assembly_contigs.fa_assembly.RAST.CDS.2157_mRNA and bin4_IDBA_re-assembly_contigs.fa_assembly.RAST.CDS.2157
   KEGG R01557, R06218; MetaNetX MNXR101757

12. beta-D-Glucose 1-phosphate 1,6-phosphomutase, EC 5.4.2.6
   beta-D-Glucose 1-phosphate ⇌ beta-D-Glucose 6-phosphate  (cytosol)
   Genes: bin4_IDBA_re-assembly_contigs.fa_assembly.RAST.CDS.1803_mRNA and bin4_IDBA_re-assembly_contigs.fa_assembly.RAST.CDS.1803 and bin4_IDBA_re-assembly_contigs.fa_assembly.RAST.CDS.1332 and bin4_IDBA_re-assembly_contigs.fa_assembly.RAST.CDS.1332_mRNA
   Rhea 20116; KEGG R02728; MetaNetX MNXR102549

13. UDP-D-glucuronate carboxy-lyase (UDP-D-xylose-forming), EC 4.1.1.35
   H+ + UDPglucuronate → CO2 + UDP-xylose  (cytosol)
   Genes: bin4_IDBA_re-assembly_contigs.fa_assembly.RAST.CDS.1833 and bin4_IDBA_re-assembly_contigs.fa_assembly.RAST.CDS.1833_mRNA
   Rhea 23917, 23919; KEGG R01384; MetaNetX MNXR105068

14. cellobiose glucohydrolase, EC 3.2.1.21, 3.2.1.74
   H2O + CELB → 2 D-Glucose  (cytosol)
   Genes: bin4_IDBA_re-assembly_contigs.fa_assembly.RAST.CDS.226 and bin4_IDBA_re-assembly_contigs.fa_assembly.RAST.CDS.226_mRNA and bin4_IDBA_re-assembly_contigs.fa_assembly.RAST.CDS.1424 and bin4_IDBA_re-assembly_contigs.fa_assembly.RAST.CDS.1422 and bin4_IDBA_re-assembly_contigs.fa_assembly.RAST.CDS.1424_mRNA
   KEGG R00306, R06104; MetaNetX MNXR96241, MNXR141833

Genes: bin4_IDBA_re-assembly_contigs.fa_assembly.RAST.CDS.56, bin4_IDBA_re-assembly_contigs.fa_assembly.RAST.CDS.56_mRNA, bin4_IDBA_re-assembly_contigs.fa_assembly.RAST.CDS.133, bin4_IDBA_re-assembly_contigs.fa_assembly.RAST.CDS.133_mRNA, bin4_IDBA_re-assembly_contigs.fa_assembly.RAST.CDS.2157_mRNA, bin4_IDBA_re-assembly_contigs.fa_assembly.RAST.CDS.2157, bin4_IDBA_re-assembly_contigs.fa_assembly.RAST.CDS.990, bin4_IDBA_re-assembly_contigs.fa_assembly.RAST.CDS.990_mRNA, bin4_IDBA_re-assembly_contigs.fa_assembly.RAST.CDS.1802, bin4_IDBA_re-assembly_contigs.fa_assembly.RAST.CDS.1803_mRNA, bin4_IDBA_re-assembly_contigs.fa_assembly.RAST.CDS.1803, bin4_IDBA_re-assembly_contigs.fa_assembly.RAST.CDS.1332, bin4_IDBA_re-assembly_contigs.fa_assembly.RAST.CDS.1332_mRNA, bin4_IDBA_re-assembly_contigs.fa_assembly.RAST.CDS.1190, bin4_IDBA_re-assembly_contigs.fa_assembly.RAST.CDS.1190_mRNA, bin4_IDBA_re-assembly_contigs.fa_assembly.RAST.CDS.1833, bin4_IDBA_re-assembly_contigs.fa_assembly.RAST.CDS.1833_mRNA, bin4_IDBA_re-assembly_contigs.fa_assembly.RAST.CDS.226, bin4_IDBA_re-assembly_contigs.fa_assembly.RAST.CDS.226_mRNA, bin4_IDBA_re-assembly_contigs.fa_assembly.RAST.CDS.1424, bin4_IDBA_re-assembly_contigs.fa_assembly.RAST.CDS.1422, bin4_IDBA_re-assembly_contigs.fa_assembly.RAST.CDS.1424_mRNA, bin4_IDBA_re-assembly_contigs.fa_assembly.RAST.CDS.1426_mRNA, bin4_IDBA_re-assembly_contigs.fa_assembly.RAST.CDS.1426

Subsystem: Starch and sucrose metabolism